AGORA2 Clostridium clostridioforme 90A3: Vitamin B6 metabolism
Organism: Clostridium clostridioforme 90A3
12 reactions and 23 genes.

reaction | equation | compartment | EC | gene rule | PMID
E4PD: Erythrose 4-phosphate dehydrogenase | D-Erythrose 4-phosphate + H2O + NAD+ <=> 4-Phospho-D-erythronate + 2 H+ + NADH | cytosol | 1.2.1.72 | 999404.4.3141.peg | -
PERD: Erythronate 4-phosphate (4per) dehydrogenase | 4-Phospho-D-erythronate + NAD+ <=> H+ + NADH + 2-Oxo-3-hydroxy-4-phosphobutanoate | cytosol | 1.1.1.290 | 999404.4.1414_4.peg or 999404.4.2172_4.peg or 999404.4.2218_4.peg or 999404.4.469_4.peg or 999404.4.5081_4.peg or 999404.4.614_4.peg | -
OHPBAT: O-Phospho-4-hydroxy-L-threonine:2-oxoglutarate aminotransferase | L-glutamate + 2-Oxo-3-hydroxy-4-phosphobutanoate <=> 2-Oxoglutarate + O-Phospho-4-hydroxy-L-threonine | cytosol | 2.6.1.52 | 999404.4.5230.peg or 999404.4.615.peg | -
4HTHRS: 4-Hydroxy-L-threonine synthase | H2O + O-Phospho-4-hydroxy-L-threonine => 4-Hydroxy-L-threonine + phosphate | cytosol | 4.2.3.1 | WP_002587248.1 or HMPREF1088_RS20435 | -
PHTHRDH: NAD-dependent threonine 4-phosphate dehydrogenase | NAD+ + O-Phospho-4-hydroxy-L-threonine <=> 2-Amino-3-oxo-4-phosphonooxybutyrate + H+ + NADH | cytosol | 1.1.1.262 | 999404.4.4134_6.peg or 999404.4.478_6.peg or 999404.4.540_6.peg | -
AMOPBHL: 4-hydroxythreonine-4-phosphate dehydrogenase | 2-Amino-3-oxo-4-phosphonooxybutyrate + H+ => 3-Amino-2-oxopropyl phosphate + CO2 | cytosol | 1.1.1.262 | HMPREF1088_RS19200 or HMPREF1088_RS02405 or WP_002587474.1 or HMPREF1088_RS02110 or WP_002586088.1 | -
POTOR: 4-(phosphonooxy)threonine:NAD oxidoreductase | NAD+ + O-Phospho-4-hydroxy-L-threonine <=> 3-Amino-2-oxopropyl phosphate + CO2 + NADH | cytosol | - | WP_002586088.1 or HMPREF1088_RS02110 or WP_002587474.1 or HMPREF1088_RS02405 or HMPREF1088_RS19200 | -
PYDAMK: Pyridoxamine Kinase | ATP + Pyridoxamine => ADP + H+ + Pyridoxamine 5-phosphate | cytosol | 2.7.1.35 | HMPREF1088_RS12990 | -
PYAM5POr: Pyridoxamine 5-Phosphate Oxidase | H2O + O2 + Pyridoxamine 5-phosphate => Hydrogen peroxide + Ammonium + Pyridoxal 5-phosphate | cytosol | 1.4.3.5 | HMPREF1088_RS03805 or WP_002583504.1 | -
PYDXK: Pyridoxal Kinase | ATP + Pyridoxal => ADP + H+ + Pyridoxal 5-phosphate | cytosol | 2.7.1.35 | 999404.4.2821_11.peg | -
PYDXNK: Pyridoxine Kinase | ATP + Pyridoxine => ADP + H+ + Pyridoxine 5-phosphate | cytosol | 2.7.1.35 | HMPREF1088_RS12990 | -
PDX5PO2: pyridoxine 5-phosphate oxidase (anaerboic | NAD+ + Pyridoxine 5-phosphate => H+ + NADH + Pyridoxal 5-phosphate | cytosol | 1.4.3.5 | - | -

Genes: WP_002587248.1, HMPREF1088_RS20435, HMPREF1088_RS19200, HMPREF1088_RS02405, WP_002587474.1, HMPREF1088_RS02110, WP_002586088.1, 999404.4.3141.peg, 999404.4.5230.peg, 999404.4.615.peg, 999404.4.1414_4.peg, 999404.4.2172_4.peg, 999404.4.2218_4.peg, 999404.4.469_4.peg, 999404.4.5081_4.peg, 999404.4.614_4.peg, 999404.4.4134_6.peg, 999404.4.478_6.peg, 999404.4.540_6.peg, HMPREF1088_RS03805, WP_002583504.1, HMPREF1088_RS12990, 999404.4.2821_11.peg